Carbon metabolism - Serratia fonticola GS2
KEGG pathway sfg01200
Organism: Serratia fonticola GS2 (Prokaryotes > Bacteria > Enterobacteria > Serratia)
The steps and any description are KEGG's general ones. This genome's genes are matched to them by orthology.
Class: Pathway map

Carbon metabolism is the most basic aspect of life. This map presents an overall view of central carbon metabolism, where the number of carbons is shown for each compound denoted by a circle, excluding a cofactor (CoA, CoM, THF, or THMPT) that is replaced by an asterisk. The map contains carbon utilization pathways of glycolysis (map00010), pentose phosphate pathway (map00030), and citrate cycle (map00020), and six known carbon fixation pathways (map00710 and map00720) as well as some pathways of methane metabolism (map00680). The six carbon fixation pathways are: (1) reductive pentose phosphate cycle (Calvin cycle) in plants and cyanobacteria that perform oxygenic photosynthesis, (2) reductive citrate cycle in photosynthetic green sulfur bacteria and some chemolithoautotrophs, (3) 3-hydroxypropionate bi-cycle in photosynthetic green nonsulfur bacteria, two variants of 4-hydroxybutyrate pathways in Crenarchaeota called (4) hydroxypropionate-hydroxybutyrate cycle and (5) dicarboxylate-hydroxybutyrate cycle, and (6) reductive acetyl-CoA pathway in methanogenic bacteria.

Pentose phosphate pathway (Pentose phosphate cycle) (module M00004, complete in this genome)
1. beta-D-Glucose 6-phosphate => D-Glucono-1,5-lactone 6-phosphate. beta-D-Glucose 6-phosphate + NADP+ <=> D-Glucono-1,5-lactone 6-phosphate + NADPH + H+ (R02736, EC 1.1.1.363, 1.1.1.49). Catalysed by glucose-6-phosphate 1-dehydrogenase: AV650_18440. Alternatively: beta-D-Glucose 6-phosphate + NAD+ <=> D-Glucono-1,5-lactone 6-phosphate + NADH + H+ (R10907, EC 1.1.1.363, 1.1.1.388). Catalysed by glucose-6-phosphate 1-dehydrogenase: AV650_18440; NAD+ dependent glucose-6-phosphate dehydrogenase: AV650_01965.
2. D-Glucono-1,5-lactone 6-phosphate => 6-Phospho-D-gluconate. D-Glucono-1,5-lactone 6-phosphate + H2O <=> 6-Phospho-D-gluconate (R02035, EC 3.1.1.31). Catalysed by 6-phosphogluconolactonase: AV650_00310, AV650_11450, AV650_27150.
3. 6-Phospho-D-gluconate => D-Ribulose 5-phosphate. 6-Phospho-D-gluconate + NADP+ <=> D-Ribulose 5-phosphate + CO2 + NADPH + H+ (R01528, EC 1.1.1.44). Catalysed by 6-phosphogluconate dehydrogenase: AV650_12775. Alternatively: 6-Phospho-D-gluconate + NAD+ <=> D-Ribulose 5-phosphate + CO2 + NADH + H+ (R10221, EC 1.1.1.343). Catalysed by 6-phosphogluconate dehydrogenase: AV650_12775.
4. D-Ribulose 5-phosphate <=> D-Xylulose 5-phosphate (R01529, EC 5.1.3.1). Catalysed by ribulose-phosphate 3-epimerase: AV650_04765.
5. From the product of step 3: D-Ribulose 5-phosphate <=> D-Ribose 5-phosphate. D-Ribose 5-phosphate <=> D-Ribulose 5-phosphate (R01056, EC 5.3.1.6). Catalysed by ribose 5-phosphate isomerase A: AV650_25125; ribose 5-phosphate isomerase B: AV650_22840.
6. D-Ribose 5-phosphate + D-Xylulose 5-phosphate <=> Sedoheptulose 7-phosphate + D-Glyceraldehyde 3-phosphate. Sedoheptulose 7-phosphate + D-Glyceraldehyde 3-phosphate <=> D-Ribose 5-phosphate + D-Xylulose 5-phosphate (R01641, EC 2.2.1.1). Catalysed by transketolase: AV650_17805, AV650_17810, AV650_21375, AV650_21380, AV650_25275.
7. Sedoheptulose 7-phosphate + D-Glyceraldehyde 3-phosphate <=> D-Erythrose 4-phosphate + D-Fructose 6-phosphate (R08575, EC 2.2.1.2). Catalysed by transaldolase: AV650_07295, AV650_22845.
8. D-Erythrose 4-phosphate + D-Xylulose 5-phosphate <=> D-Fructose 6-phosphate + D-Glyceraldehyde 3-phosphate. D-Fructose 6-phosphate + D-Glyceraldehyde 3-phosphate <=> D-Erythrose 4-phosphate + D-Xylulose 5-phosphate (R01067, EC 2.2.1.1). Catalysed by transketolase: AV650_17805, AV650_17810, AV650_21375, AV650_21380, AV650_25275.
9. D-Fructose 6-phosphate <=> alpha-D-Glucose 6-phosphate. alpha-D-Glucose 6-phosphate <=> D-Fructose 6-phosphate (R13199, EC 5.3.1.9). Catalysed by glucose-6-phosphate isomerase: pgi (AV650_00855), pgi (AV650_27695); glucose-6-phosphate isomerase, archaeal: AV650_26380, AV650_26385.
10. alpha-D-Glucose 6-phosphate <=> beta-D-Glucose 6-phosphate (R02739, EC 5.3.1.9). Catalysed by glucose-6-phosphate isomerase: pgi; glucose-6-phosphate isomerase, archaeal: AV650_26380, AV650_26385.

Glycolysis (Embden-Meyerhof pathway), glucose => pyruvate (module M00001, complete in this genome)
1. alpha-D-Glucose => alpha-D-Glucose 6-phosphate. ATP + alpha-D-Glucose <=> ADP + alpha-D-Glucose 6-phosphate (R01786, EC 2.7.1.2). Catalysed by glucokinase: glk (AV650_22440).
2. alpha-D-Glucose 6-phosphate <=> D-Fructose 6-phosphate. Reaction R13199 (pgi, AV650_26380, AV650_26385), as in step 9 of module M00004.
3. D-Fructose 6-phosphate => D-Fructose 1,6-bisphosphate. ATP + D-Fructose 6-phosphate <=> ADP + D-Fructose 1,6-bisphosphate (R00756, EC 2.7.1.11). Catalysed by 6-phosphofructokinase 1: AV650_03865.
4. D-Fructose 1,6-bisphosphate <=> Glycerone phosphate + D-Glyceraldehyde 3-phosphate (R01068, EC 4.1.2.13). Catalysed by fructose-bisphosphate aldolase, class II: kbaY (AV650_24190), AV650_25170; fructose-bisphosphate aldolase, class I: AV650_23230.
5. Glycerone phosphate <=> D-Glyceraldehyde 3-phosphate. D-Glyceraldehyde 3-phosphate <=> Glycerone phosphate (R01015, EC 5.3.1.1). Catalysed by triosephosphate isomerase (TIM): AV650_03875.
6. D-Glyceraldehyde 3-phosphate <=> 3-Phospho-D-glyceroyl phosphate. D-Glyceraldehyde 3-phosphate + Orthophosphate + NAD+ <=> 3-Phospho-D-glyceroyl phosphate + NADH + H+ (R01061, EC 1.2.1.12). Catalysed by glyceraldehyde 3-phosphate dehydrogenase (phosphorylating): AV650_18205, AV650_20060.
7. 3-Phospho-D-glyceroyl phosphate <=> 3-Phospho-D-glycerate. ATP + 3-Phospho-D-glycerate <=> ADP + 3-Phospho-D-glyceroyl phosphate (R01512, EC 2.7.2.3). Catalysed by phosphoglycerate kinase: AV650_25175.
8. 3-Phospho-D-glycerate <=> 2-Phospho-D-glycerate. 2-Phospho-D-glycerate <=> 3-Phospho-D-glycerate (R01518, EC 5.4.2.11, 5.4.2.12). Catalysed by 2,3-bisphosphoglycerate-dependent phosphoglycerate mutase: gpmA (AV650_11385); 2,3-bisphosphoglycerate-independent phosphoglycerate mutase: AV650_03605; 2,3-bisphosphoglycerate-dependent phosphoglycerate mutase: AV650_07245.
9. 2-Phospho-D-glycerate <=> Phosphoenolpyruvate. 2-Phospho-D-glycerate <=> Phosphoenolpyruvate + H2O (R00658, EC 4.2.1.11). Catalysed by enolase 1/2/3: eno (AV650_07930).
10. Phosphoenolpyruvate => Pyruvate. ATP + Pyruvate <=> ADP + Phosphoenolpyruvate (R00200, EC 2.7.1.40). Catalysed by pyruvate kinase: AV650_15940, AV650_18450.

Citrate cycle (TCA cycle, Krebs cycle) (module M00009, complete in this genome)
1. Acetyl-CoA + Oxaloacetate <=> Citrate. Citrate + CoA <=> Acetyl-CoA + H2O + Oxaloacetate (R00351, EC 2.3.3.1). Catalysed by citrate synthase: gltA (AV650_11230).
2. Citrate => Isocitrate. Citrate <=> cis-Aconitate + H2O (R01325, EC 4.2.1.3). Catalysed by aconitate hydratase: AV650_17830; aconitate hydratase 2 / 2-methylisocitrate dehydratase: AV650_25605. Then: Isocitrate <=> cis-Aconitate + H2O (R01900, EC 4.2.1.3). Catalysed by aconitate hydratase: AV650_17830; aconitate hydratase 2 / 2-methylisocitrate dehydratase: AV650_25605. Alternatively: Citrate <=> Isocitrate (R01324, EC 4.2.1.3). Catalysed by aconitate hydratase: AV650_17830; aconitate hydratase 2 / 2-methylisocitrate dehydratase: AV650_25605.
3. Isocitrate => 2-Oxoglutarate. Isocitrate + NADP+ <=> Oxalosuccinate + NADPH + H+ (R01899, EC 1.1.1.42). Catalysed by isocitrate dehydrogenase: AV650_14935. Then: Oxalosuccinate <=> 2-Oxoglutarate + CO2 (R00268, EC 1.1.1.42). Catalysed by isocitrate dehydrogenase: AV650_14935. Alternatively: Isocitrate + NADP+ <=> 2-Oxoglutarate + CO2 + NADPH + H+ (R00267, EC 1.1.1.42). Catalysed by isocitrate dehydrogenase: AV650_14935.
4. 2-Oxoglutarate + Enzyme N6-(lipoyl)lysine => [Dihydrolipoyllysine-residue succinyltransferase] S-succinyldihydrolipoyllysine. 2-Oxoglutarate + Thiamin diphosphate <=> 3-Carboxy-1-hydroxypropyl-ThPP + CO2 (R00621, EC 1.2.4.2). Catalysed by 2-oxoglutarate dehydrogenase E1 component: AV650_11255. Then: 3-Carboxy-1-hydroxypropyl-ThPP + Enzyme N6-(lipoyl)lysine <=> [Dihydrolipoyllysine-residue succinyltransferase] S-succinyldihydrolipoyllysine + Thiamin diphosphate (R03316, EC 1.2.4.2). Catalysed by 2-oxoglutarate dehydrogenase E1 component: AV650_11255. Alternatively: 2-Oxoglutarate + Enzyme N6-(lipoyl)lysine <=> [Dihydrolipoyllysine-residue succinyltransferase] S-succinyldihydrolipoyllysine + CO2 (R01700, EC 1.2.4.2). Catalysed by 2-oxoglutarate dehydrogenase E1 component: AV650_11255.
5. [Dihydrolipoyllysine-residue succinyltransferase] S-succinyldihydrolipoyllysine => Succinyl-CoA + Enzyme N6-(dihydrolipoyl)lysine. Succinyl-CoA + Enzyme N6-(dihydrolipoyl)lysine <=> CoA + [Dihydrolipoyllysine-residue succinyltransferase] S-succinyldihydrolipoyllysine (R02570, EC 2.3.1.61). Catalysed by 2-oxoglutarate dehydrogenase E2 component (dihydrolipoamide succinyltransferase): AV650_11260.
6. Enzyme N6-(dihydrolipoyl)lysine => Enzyme N6-(lipoyl)lysine. Enzyme N6-(dihydrolipoyl)lysine + NAD+ <=> Enzyme N6-(lipoyl)lysine + NADH + H+ (R07618, EC 1.8.1.4). Catalysed by dihydrolipoyl dehydrogenase: AV650_04035, AV650_25610.
7. Succinyl-CoA <=> Succinate. ATP + Succinate + CoA <=> ADP + Orthophosphate + Succinyl-CoA (R00405, EC 6.2.1.5). Catalysed by succinyl-CoA synthetase alpha subunit: AV650_11270; succinyl-CoA synthetase beta subunit: sucC (AV650_11265).
8. Succinate <=> Fumarate. Quinone + Succinate <=> Hydroquinone + Fumarate (R02164, EC 1.3.5.1). Catalysed by succinate dehydrogenase flavoprotein subunit: sdhA (AV650_11245); succinate dehydrogenase iron-sulfur subunit: sdhB (AV650_11250); succinate dehydrogenase cytochrome b subunit: AV650_11235; succinate dehydrogenase membrane anchor subunit: sdhD (AV650_11240); succinate dehydrogenase flavoprotein subunit: AV650_05545; succinate dehydrogenase iron-sulfur subunit: AV650_05540; succinate dehydrogenase subunit C: AV650_05535; succinate dehydrogenase subunit D: AV650_05530.
9. Fumarate <=> (S)-Malate. (S)-Malate <=> Fumarate + H2O (R01082, EC 4.2.1.2). Catalysed by fumarate hydratase, class I: AV650_25665; fumarate hydratase, class II: fumC (AV650_16335).
10. (S)-Malate <=> Oxaloacetate. (S)-Malate + NAD+ <=> Oxaloacetate + NADH + H+ (R00342, EC 1.1.1.37). Catalysed by malate dehydrogenase: AV650_05855.

Glyoxylate cycle (module M00012, complete in this genome)
1. Acetyl-CoA + Oxaloacetate <=> Citrate. Reaction R00351 (gltA), as in step 1 of module M00009.
2. Citrate => cis-Aconitate. Reaction R01325 (AV650_17830, AV650_25605), as in step 2 of module M00009.
3. cis-Aconitate => Isocitrate. Reaction R01900 (AV650_17830, AV650_25605), as in step 2 of module M00009.
4. Isocitrate => Glyoxylate. Isocitrate <=> Succinate + Glyoxylate (R00479, EC 4.1.3.1). Catalysed by isocitrate/methylisocitrate lyase: AV650_00950, AV650_27790.
5. Acetyl-CoA + Glyoxylate <=> (S)-Malate. (S)-Malate + CoA <=> Acetyl-CoA + H2O + Glyoxylate (R00472, EC 2.3.3.9). Catalysed by malate synthase: AV650_00955, AV650_27795.
6. (S)-Malate <=> Oxaloacetate. Reaction R00342 (AV650_05855), as in step 10 of module M00009.

Entner-Doudoroff pathway, glucose-6P => glyceraldehyde-3P + pyruvate (module M00008, complete in this genome)
1. beta-D-Glucose 6-phosphate => D-Glucono-1,5-lactone 6-phosphate. Reaction R02736 (AV650_18440), as in step 1 of module M00004.
2. D-Glucono-1,5-lactone 6-phosphate => 6-Phospho-D-gluconate. Reaction R02035 (AV650_00310, AV650_11450, AV650_27150), as in step 2 of module M00004.
3. 6-Phospho-D-gluconate => 2-Dehydro-3-deoxy-6-phospho-D-gluconate. 6-Phospho-D-gluconate <=> 2-Dehydro-3-deoxy-6-phospho-D-gluconate + H2O (R02036, EC 4.2.1.12). Catalysed by phosphogluconate dehydratase: AV650_00940, AV650_27780.
4. 2-Dehydro-3-deoxy-6-phospho-D-gluconate <=> D-Glyceraldehyde 3-phosphate + Pyruvate (R05605, EC 4.1.2.14). Catalysed by 2-dehydro-3-deoxyphosphogluconate aldolase / (4S)-4-hydroxy-2-oxoglutarate aldolase: AV650_18435.

Glycine cleavage system (module M00621, complete in this genome)
1. Glycine + Lipoylprotein <=> [Protein]-S8-aminomethyldihydrolipoyllysine + CO2 (R03425, EC 1.4.4.2). Catalysed by glycine cleavage system P protein (glycine dehydrogenase): AV650_25070.
2. [Protein]-S8-aminomethyldihydrolipoyllysine + Tetrahydrofolate <=> Dihydrolipoylprotein + 5,10-Methylenetetrahydrofolate + Ammonia (R04125, EC 2.1.2.10). Catalysed by glycine cleavage system T protein (aminomethyltransferase): gcvT (AV650_25080).
3. Dihydrolipoylprotein => Lipoylprotein. Dihydrolipoylprotein + NAD+ <=> Lipoylprotein + NADH + H+ (R03815, EC 1.8.1.4). Catalysed by dihydrolipoyl dehydrogenase: AV650_04035, AV650_25610.
4. From the substrate of step 2: Glycine + Tetrahydrofolate => Ammonia + 5,10-Methylenetetrahydrofolate. Glycine + Tetrahydrofolate + NAD+ <=> 5,10-Methylenetetrahydrofolate + Ammonia + CO2 + NADH + H+ (R01221, EC 1.4.1.27). Catalysed by glycine cleavage system P protein (glycine dehydrogenase): AV650_25070; dihydrolipoyl dehydrogenase: AV650_04035, AV650_25610; glycine cleavage system T protein (aminomethyltransferase): gcvT; glycine cleavage system H protein: AV650_25075.

Serine biosynthesis, glycerate-3P => serine (module M00020, complete in this genome)
1. 3-Phospho-D-glycerate => 3-Phosphonooxypyruvate. 3-Phospho-D-glycerate + NAD+ <=> 3-Phosphonooxypyruvate + NADH + H+ (R01513, EC 1.1.1.95). Catalysed by D-3-phosphoglycerate dehydrogenase / 2-oxoglutarate reductase: AV650_25120.
2. 3-Phosphonooxypyruvate => O-Phospho-L-serine. O-Phospho-L-serine + 2-Oxoglutarate <=> 3-Phosphonooxypyruvate + L-Glutamate (R04173, EC 2.6.1.52). Catalysed by phosphoserine aminotransferase: AV650_13265.
3. O-Phospho-L-serine => L-Serine. O-Phospho-L-serine + H2O <=> L-Serine + Orthophosphate (R00582, EC 3.1.3.3). Catalysed by phosphoserine phosphatase: serB (AV650_06910).

Pyruvate oxidation, pyruvate => acetyl-CoA (module M00307, complete in this genome)
1. Pyruvate + Thiamin diphosphate => 2-(alpha-Hydroxyethyl)thiamine diphosphate. Pyruvate + Thiamin diphosphate <=> 2-(alpha-Hydroxyethyl)thiamine diphosphate + CO2 (R00014, EC 1.2.4.1). Catalysed by pyruvate dehydrogenase E1 component: aceE (AV650_25620).
2. 2-(alpha-Hydroxyethyl)thiamine diphosphate + Enzyme N6-(lipoyl)lysine <=> [Dihydrolipoyllysine-residue acetyltransferase] S-acetyldihydrolipoyllysine + Thiamin diphosphate (R03270, EC 1.2.4.1). Catalysed by pyruvate dehydrogenase E1 component: aceE.
3. [Dihydrolipoyllysine-residue acetyltransferase] S-acetyldihydrolipoyllysine => Acetyl-CoA + Enzyme N6-(dihydrolipoyl)lysine. Acetyl-CoA + Enzyme N6-(dihydrolipoyl)lysine <=> CoA + [Dihydrolipoyllysine-residue acetyltransferase] S-acetyldihydrolipoyllysine (R02569, EC 2.3.1.12). Catalysed by pyruvate dehydrogenase E2 component (dihydrolipoyllysine-residue acetyltransferase): aceF (AV650_25615).
- Alternative to steps 1-3: Pyruvate => Acetyl-CoA. Pyruvate + CoA + NAD+ <=> Acetyl-CoA + CO2 + NADH + H+ (R00209, EC 1.2.1.104). Catalysed by pyruvate dehydrogenase E1 component: aceE; dihydrolipoyl dehydrogenase: AV650_04035, AV650_25610; pyruvate dehydrogenase E2 component (dihydrolipoyllysine-residue acetyltransferase): aceF. Alternatively: 2 Reduced ferredoxin + Acetyl-CoA + CO2 + 2 H+ <=> 2 Oxidized ferredoxin + Pyruvate + CoA (R01196, EC 1.2.7.1). Catalysed by pyruvate-ferredoxin/flavodoxin oxidoreductase: AV650_17540. Alternatively: Pyruvate + CoA + Oxidized flavodoxin <=> Acetyl-CoA + CO2 + Reduced flavodoxin (R10866, EC 1.2.8.1). Catalysed by pyruvate-ferredoxin/flavodoxin oxidoreductase: AV650_17540.
4. Enzyme N6-(dihydrolipoyl)lysine => Enzyme N6-(lipoyl)lysine. Reaction R07618 (AV650_04035, AV650_25610), as in step 6 of module M00009.

Cysteine biosynthesis, serine => cysteine (module M00021, complete in this genome)
1. L-Serine => O-Acetyl-L-serine. L-Serine + Acetyl-CoA <=> O-Acetyl-L-serine + CoA (R00586, EC 2.3.1.30). Catalysed by serine O-acetyltransferase: cysE (AV650_03630).
2. O-Acetyl-L-serine + Hydrogen sulfide => L-Cysteine. O-Acetyl-L-serine + Hydrogen sulfide <=> L-Cysteine + Acetate (R00897, EC 2.5.1.47). Catalysed by cysteine synthase: AV650_09900, AV650_22650.

Phosphate acetyltransferase-acetate kinase pathway, acetyl-CoA => acetate (module M00579, complete in this genome)
1. Acetyl-CoA <=> Acetyl phosphate. Acetyl-CoA + Orthophosphate <=> CoA + Acetyl phosphate (R00230, EC 2.3.1.8). Catalysed by phosphate acetyltransferase: AV650_21370; putative phosphotransacetylase: AV650_06340.
2. Acetyl phosphate <=> Acetate. ATP + Acetate <=> ADP + Acetyl phosphate (R00315, EC 2.7.2.1). Catalysed by acetate kinase: AV650_21365.

Reductive pentose phosphate cycle (Calvin cycle) (module M00165, partly present)
1. CO2 + D-Ribulose 1,5-bisphosphate => 3-Phospho-D-glycerate. Reaction R00024. No gene is listed for this step.
2. 3-Phospho-D-glycerate <=> 3-Phospho-D-glyceroyl phosphate. Reaction R01512 (AV650_25175), as in step 7 of module M00001.
3. 3-Phospho-D-glyceroyl phosphate <=> D-Glyceraldehyde 3-phosphate. Reaction R01061 (AV650_18205, AV650_20060), as in step 6 of module M00001.
4. D-Glyceraldehyde 3-phosphate <=> Glycerone phosphate. Reaction R01015 (AV650_03875), as in step 5 of module M00001.
5. D-Glyceraldehyde 3-phosphate + Glycerone phosphate <=> D-Fructose 1,6-bisphosphate. Reaction R01068 (kbaY, AV650_25170, AV650_23230), as in step 4 of module M00001.
6. D-Fructose 1,6-bisphosphate => D-Fructose 6-phosphate. D-Fructose 1,6-bisphosphate + H2O <=> D-Fructose 6-phosphate + Orthophosphate (R00762, EC 3.1.3.11). Catalysed by fructose-1,6-bisphosphatase II: AV650_03905; fructose-1,6-bisphosphatase I: AV650_05830.
7. D-Fructose 6-phosphate + D-Glyceraldehyde 3-phosphate <=> D-Erythrose 4-phosphate + D-Xylulose 5-phosphate. Reaction R01067 (AV650_17805, AV650_17810, AV650_21375, AV650_21380, AV650_25275), as in step 8 of module M00004.
8. D-Erythrose 4-phosphate + Glycerone phosphate => Sedoheptulose 1,7-bisphosphate. Sedoheptulose 1,7-bisphosphate <=> Glycerone phosphate + D-Erythrose 4-phosphate (R01829, EC 4.1.2.13). Catalysed by fructose-bisphosphate aldolase, class II: kbaY, AV650_25170; fructose-bisphosphate aldolase, class I: AV650_23230.
9. From the product of step 7: D-Erythrose 4-phosphate + D-Fructose 6-phosphate <=> Sedoheptulose 7-phosphate + D-Glyceraldehyde 3-phosphate. Reaction R08575 (AV650_07295, AV650_22845), as in step 7 of module M00004.
10. From the product of step 8: Sedoheptulose 1,7-bisphosphate => Sedoheptulose 7-phosphate. Reaction R01845. No gene is listed for this step.
11. Sedoheptulose 7-phosphate + D-Glyceraldehyde 3-phosphate <=> D-Ribose 5-phosphate + D-Xylulose 5-phosphate. Reaction R01641 (AV650_17805, AV650_17810, AV650_21375, AV650_21380, AV650_25275), as in step 6 of module M00004.
12. D-Ribose 5-phosphate <=> D-Ribulose 5-phosphate. Reaction R01056 (AV650_25125, AV650_22840), as in step 5 of module M00004.
13. From the product of step 11: D-Xylulose 5-phosphate <=> D-Ribulose 5-phosphate. Reaction R01529 (AV650_04765), as in step 4 of module M00004.
14. D-Ribulose 5-phosphate => D-Ribulose 1,5-bisphosphate. ATP + D-Ribulose 5-phosphate <=> ADP + D-Ribulose 1,5-bisphosphate (R01523, EC 2.7.1.19). Catalysed by phosphoribulokinase: AV650_04915.

Reductive citrate cycle (Arnon-Buchanan cycle) (module M00173, partly present)
1. Acetyl-CoA <=> Pyruvate. Reaction R01196 (AV650_17540), as in the alternative to steps 1-3 of module M00307. Alternatively: Reaction R10866 (AV650_17540), as in the alternative to steps 1-3 of module M00307.
2. Pyruvate => Phosphoenolpyruvate. ATP + Pyruvate + H2O <=> AMP + Phosphoenolpyruvate + Orthophosphate (R00199, EC 2.7.9.2). Catalysed by pyruvate, water dikinase: AV650_15875.
3. Phosphoenolpyruvate => Oxaloacetate. Orthophosphate + Oxaloacetate <=> H2O + Phosphoenolpyruvate + CO2 (R00345, EC 4.1.1.31). Catalysed by phosphoenolpyruvate carboxylase: AV650_03995.
4. Oxaloacetate <=> (S)-Malate. Reaction R00342 (AV650_05855), as in step 10 of module M00009.
5. (S)-Malate <=> Fumarate. Reaction R01082 (AV650_25665, fumC), as in step 9 of module M00009.
6. Fumarate <=> Succinate. Reaction R02164 (sdhA, sdhB, AV650_11235, sdhD, AV650_05545, AV650_05540, AV650_05535, AV650_05530), as in step 8 of module M00009.
7. Succinate <=> Succinyl-CoA. Reaction R00405 (AV650_11270, sucC), as in step 7 of module M00009.
8. Succinyl-CoA <=> 2-Oxoglutarate. Reaction R01197. No gene is listed for this step.
9. 2-Oxoglutarate <=> Isocitrate. Reaction R00267 (AV650_14935), as in step 3 of module M00009.
10. Isocitrate => cis-Aconitate. Reaction R01900 (AV650_17830, AV650_25605), as in step 2 of module M00009.
11. cis-Aconitate => Citrate. Reaction R01325 (AV650_17830, AV650_25605), as in step 2 of module M00009.
12. Citrate => (3S)-Citryl-CoA. Reaction R01322. No gene is listed for this step.
13. (3S)-Citryl-CoA => Oxaloacetate + Acetyl-CoA. Reaction R00354. No gene is listed for this step.

Further reactions
- Acetyl-CoA => Malonyl-CoA. ATP + Acetyl-CoA + HCO3- <=> ADP + Orthophosphate + Malonyl-CoA (R00742, EC 6.4.1.2). Catalysed by acetyl-CoA carboxylase, biotin carboxylase subunit: AV650_00560, AV650_27400; acetyl-CoA carboxylase carboxyl transferase subunit alpha: AV650_24425; acetyl-CoA carboxylase carboxyl transferase subunit beta: AV650_21705; acetyl-CoA carboxylase biotin carboxyl carrier protein: AV650_00555, AV650_27395.
- 3-Hydroxypropionyl-CoA => Propenoyl-CoA. 3-Hydroxypropionyl-CoA <=> Propenoyl-CoA + H2O (R03045, EC 4.2.1.17). Catalysed by 3-hydroxyacyl-CoA dehydrogenase / enoyl-CoA hydratase / 3-hydroxybutyryl-CoA epimerase: fadJ (AV650_21920); 3-hydroxyacyl-CoA dehydrogenase / enoyl-CoA hydratase / 3-hydroxybutyryl-CoA epimerase / enoyl-CoA isomerase: fadB (AV650_01220).
- Crotonoyl-CoA <=> (S)-3-Hydroxybutanoyl-CoA. (S)-3-Hydroxybutanoyl-CoA <=> Crotonoyl-CoA + H2O (R03026, EC 4.2.1.17). Catalysed by 3-hydroxyacyl-CoA dehydrogenase / enoyl-CoA hydratase / 3-hydroxybutyryl-CoA epimerase: fadJ; 3-hydroxyacyl-CoA dehydrogenase / enoyl-CoA hydratase / 3-hydroxybutyryl-CoA epimerase / enoyl-CoA isomerase: fadB.
- (S)-3-Hydroxybutanoyl-CoA <=> Acetoacetyl-CoA. (S)-3-Hydroxybutanoyl-CoA + NAD+ <=> Acetoacetyl-CoA + NADH + H+ (R01975, EC 1.1.1.35). Catalysed by 3-hydroxyacyl-CoA dehydrogenase / enoyl-CoA hydratase / 3-hydroxybutyryl-CoA epimerase: fadJ; 3-hydroxyacyl-CoA dehydrogenase / enoyl-CoA hydratase / 3-hydroxybutyryl-CoA epimerase / enoyl-CoA isomerase: fadB.
- Hydrogen peroxide => Oxygen. 2 Hydrogen peroxide <=> Oxygen + 2 H2O (R00009, EC 1.11.1.6). Catalysed by catalase: AV650_21185.
- Glycine => L-Serine. 5,10-Methylenetetrahydrofolate + Glycine + H2O <=> Tetrahydrofolate + L-Serine (R00945, EC 2.1.2.1). Catalysed by glycine hydroxymethyltransferase: AV650_23570.
- (S)-Malate <=> Pyruvate. (S)-Malate + NAD+ <=> Pyruvate + CO2 + NADH + H+ (R00214, EC 1.1.1.38). Catalysed by malate dehydrogenase (oxaloacetate-decarboxylating): AV650_12530.
- Acetate => Acetyl-CoA. ATP + Acetate + CoA <=> AMP + Diphosphate + Acetyl-CoA (R00235, EC 6.2.1.1). Catalysed by acetyl-CoA synthetase: AV650_05300.
- CO2 => Formate. CO2 + Hydrogen <=> Formate (R12754, EC 1.17.98.5). Catalysed by formate dehydrogenase (hydrogenase) / hydrogen-dependent carbon dioxide reductase: AV650_13630, AV650_13635, AV650_17145.
- 10-Formyltetrahydrofolate => 5,10-Methenyltetrahydrofolate. 5,10-Methenyltetrahydrofolate + H2O <=> 10-Formyltetrahydrofolate + H+ (R01655, EC 3.5.4.9). Catalysed by methylenetetrahydrofolate dehydrogenase (NADP+) / methenyltetrahydrofolate cyclohydrolase: AV650_10320.
- 5,10-Methenyltetrahydrofolate => 5,10-Methylenetetrahydrofolate. 5,10-Methylenetetrahydrofolate + NADP+ <=> 5,10-Methenyltetrahydrofolate + NADPH (R01220, EC 1.5.1.5). Catalysed by methylenetetrahydrofolate dehydrogenase (NADP+) / methenyltetrahydrofolate cyclohydrolase: AV650_10320.
- 5,10-Methylenetetrahydrofolate => 5-Methyltetrahydrofolate. 5-Methyltetrahydrofolate + NAD+ <=> 5,10-Methylenetetrahydrofolate + NADH + H+ (R07168, EC 1.5.1.54). Catalysed by methylenetetrahydrofolate reductase (NADH): metF (AV650_03980).
- 3-Oxopropanoate => Acetyl-CoA. 3-Oxopropanoate + CoA + NAD+ <=> Acetyl-CoA + CO2 + NADH + H+ (R00705, EC 1.2.1.18, 1.2.1.27). Catalysed by malonate-semialdehyde dehydrogenase (acetylating) / methylmalonate-semialdehyde dehydrogenase: AV650_04460.
- 3-Oxopropanoate => Acetyl-CoA. 3-Oxopropanoate + CoA + NADP+ <=> Acetyl-CoA + CO2 + NADPH + H+ (R00706, EC 1.2.1.18). Catalysed by malonate-semialdehyde dehydrogenase (acetylating) / methylmalonate-semialdehyde dehydrogenase: AV650_04460.
- 2-Dehydro-3-deoxy-D-gluconate => 2-Dehydro-3-deoxy-6-phospho-D-gluconate. ATP + 2-Dehydro-3-deoxy-D-gluconate <=> ADP + 2-Dehydro-3-deoxy-6-phospho-D-gluconate (R01541, EC 2.7.1.45). Catalysed by 2-dehydro-3-deoxygluconokinase: AV650_02795, AV650_04195.
- Oxaloacetate => Phosphoenolpyruvate. ATP + Oxaloacetate <=> ADP + Phosphoenolpyruvate + CO2 (R00341, EC 4.1.1.49). Catalysed by phosphoenolpyruvate carboxykinase (ATP): AV650_04685.
- (S)-Malate <=> Pyruvate + CO2. (S)-Malate + NADP+ <=> Pyruvate + CO2 + NADPH + H+ (R00216, EC 1.1.1.40). Catalysed by malate dehydrogenase (oxaloacetate-decarboxylating)(NADP+): AV650_22805.
- D-Ribose 5-phosphate <=> 5-Phospho-alpha-D-ribose 1-diphosphate. ATP + D-Ribose 5-phosphate <=> AMP + 5-Phospho-alpha-D-ribose 1-diphosphate (R01049, EC 2.7.6.1). Catalysed by ribose-phosphate pyrophosphokinase: AV650_04965, AV650_18775.
- (Z)-But-2-ene-1,2,3-tricarboxylate <=> (2S,3R)-3-Hydroxybutane-1,2,3-tricarboxylate. (2S,3R)-3-Hydroxybutane-1,2,3-tricarboxylate <=> (Z)-But-2-ene-1,2,3-tricarboxylate + H2O (R04425, EC 4.2.1.99). Catalysed by aconitate hydratase 2 / 2-methylisocitrate dehydratase: AV650_25605; aconitate hydratase A / 2-methylisocitrate dehydratase: AV650_17830.
- Succinate semialdehyde <=> 4-Hydroxybutanoic acid. 4-Hydroxybutanoic acid + NAD+ <=> Succinate semialdehyde + NADH + H+ (R01644, EC 1.1.1.61). Catalysed by 4-hydroxybutyrate dehydrogenase / sulfolactaldehyde 3-reductase: AV650_24195.
- Crotonoyl-CoA => Butanoyl-CoA. Butanoyl-CoA + NAD+ <=> Crotonoyl-CoA + NADH + H+ (R01171, EC 1.3.1.44). Catalysed by enoyl-[acyl-carrier protein] reductase / trans-2-enoyl-CoA reductase (NAD+): AV650_17340.
- (S)-3-Hydroxybutanoyl-CoA <=> Acetoacetyl-CoA. (S)-3-Hydroxybutanoyl-CoA + NADP+ <=> Acetoacetyl-CoA + NADPH + H+ (R01976, EC 1.1.1.157). Catalysed by 3-hydroxybutyryl-CoA dehydrogenase: AV650_19975.
- 2-Oxoglutarate => Succinyl-CoA. 2-Oxoglutarate + CoA + NAD+ <=> Succinyl-CoA + CO2 + NADH + H+ (R08549, EC 1.2.1.105). Catalysed by 2-oxoglutarate dehydrogenase E1 component: AV650_11255; dihydrolipoyl dehydrogenase: AV650_04035, AV650_25610; 2-oxoglutarate dehydrogenase E2 component (dihydrolipoamide succinyltransferase): AV650_11260.
- alpha-D-Glucose 6-phosphate <=> beta-D-Fructose 6-phosphate (R02740, EC 5.3.1.9). Catalysed by glucose-6-phosphate isomerase: pgi; glucose-6-phosphate isomerase, archaeal: AV650_26380, AV650_26385.
- L-Serine => Ammonia + Pyruvate. L-Serine <=> Pyruvate + Ammonia (R00220, EC 4.3.1.17, 4.3.1.19). Catalysed by L-serine dehydratase: AV650_12880, AV650_19125; threonine dehydratase: AV650_04175.
- Ammonia => Carbamoyl phosphate. ATP + Ammonia + HCO3- <=> ADP + Carbamoyl phosphate + H2O (R00150, EC 2.7.2.2). Catalysed by carbamate kinase: AV650_10230, AV650_10585, AV650_13935.
- Formate => CO2. Formate + NAD+ <=> H+ + CO2 + NADH (R00519, EC 1.17.1.9). Catalysed by formate dehydrogenase major subunit: AV650_02630, AV650_02635; formate dehydrogenase iron-sulfur subunit: AV650_02625; formate dehydrogenase subunit gamma: AV650_02620.
- D-Gluconic acid => 6-Phospho-D-gluconate. ATP + D-Gluconic acid <=> ADP + 6-Phospho-D-gluconate (R01737, EC 2.7.1.12). Catalysed by gluconokinase: gntK (AV650_00935), idnK (AV650_04510), gntK (AV650_27775).
- Formaldehyde => Formate. S-Formylglutathione + H2O <=> Formate + Glutathione (R00527, EC 3.1.2.12). Catalysed by S-formylglutathione hydrolase: AV650_12470.
- Formaldehyde => Formate. S-(Hydroxymethyl)glutathione + NAD+ <=> S-Formylglutathione + NADH + H+ (R06983, EC 1.1.1.284). Catalysed by S-(hydroxymethyl)glutathione dehydrogenase / alcohol dehydrogenase: AV650_12475.
- D-Glucono-1,5-lactone => D-Gluconic acid. D-Glucono-1,5-lactone + H2O <=> D-Gluconic acid (R01519, EC 3.1.1.17). Catalysed by gluconolactonase: AV650_17365.

Modules complete in this genome
- Serine biosynthesis, glycerate-3P => serine (M00020)
- Cysteine biosynthesis, serine => cysteine (M00021)
- Citrate cycle, first carbon oxidation, oxaloacetate => 2-oxoglutarate (M00010)
- Citrate cycle, second carbon oxidation, 2-oxoglutarate => oxaloacetate (M00011)
- Glyoxylate cycle (M00012)
- Glycolysis, core module involving three-carbon compounds (M00002)
- Pentose phosphate pathway (Pentose phosphate cycle) (M00004)
- PRPP biosynthesis, ribose-5P => PRPP (M00005)
- Pentose phosphate pathway, oxidative phase, glucose-6P => ribulose-5P (M00006)
- Glycolysis (Embden-Meyerhof pathway), glucose => pyruvate (M00001)
- Pentose phosphate pathway, non-oxidative phase, fructose-6P => ribose-5P (M00007)
- Entner-Doudoroff pathway, glucose-6P => glyceraldehyde-3P + pyruvate (M00008)
- Citrate cycle (TCA cycle, Krebs cycle) (M00009)
- Glycine cleavage system (M00621)
- Phosphate acetyltransferase-acetate kinase pathway, acetyl-CoA => acetate (M00579)
- CAM (Crassulacean acid metabolism), dark (M00168)
- Pyruvate oxidation, pyruvate => acetyl-CoA (M00307)
